Tyrosine, Tryptophan, and Phenylalanine Metabolism in an organism or community that the file does not name
Subsystem of E. coli iJR904 (bioasp/meneco-pp), a genome-scale metabolic model of an organism or community that the file does not name. It holds 20 reactions.
The model file names no subsystems; reactions are grouped by the subsystem or pathway that their identifiers have in BiGG, VMH, KEGG or MetaCyc, so a group may be only a fragment of its pathway.

reaction | equation | compartment | EC | gene rule | PMID
3-dehydroquinate synthase | 2-Dehydro-3-deoxy-D-arabino-heptonate 7-phosphate → Phosphate + 3-Dehydroquinate | cytosol | 4.2.3.4 | - | -
3-dehydroquinate dehydratase, irreversible | 3-Dehydroquinate → H2O + 3-Dehydroshikimate | cytosol | 4.2.1.10 | - | -
Shikimate dehydrogenase | 3-Dehydroshikimate + H+ + NADPH ⇌ Shikimate + NADP+ | cytosol | 1.1.1.25, 1.1.1.282 | - | -
Shikimate kinase | ATP C10H12N5O13P3 + Shikimate → ADP C10H12N5O10P2 + H+ + Shikimate 5-phosphate | cytosol | 2.7.1.71 | - | -
3-phosphoshikimate 1-carboxyvinyltransferase | Phosphoenolpyruvate + Shikimate 5-phosphate ⇌ Phosphate + 5-O-(1-Carboxyvinyl)-3-phosphoshikimate | cytosol | 2.5.1.19 | - | -
Chorismate synthase | 5-O-(1-Carboxyvinyl)-3-phosphoshikimate → Phosphate + Chorismate | cytosol | 4.2.3.5 | - | -
Anthranilate synthase | Chorismate + gln-L → Pyruvate + H+ + glu-L + Anthranilate | cytosol | 4.1.3.27 | - | -
Acetyl-CoA:anthranilate acetyltransferase | Acetyl-CoA + Anthranilate → N-Acetylanthranilate + CoA | cytosol | - | - | -
Anthranilate phosphoribosyltransferase | Anthranilate + 5-Phospho-alpha-D-ribose 1-diphosphate → N-(5-Phospho-D-ribosyl)anthranilate + Diphosphate | cytosol | 2.4.2.18 | - | -
Phosphoribosylanthranilate isomerase (irreversible) | N-(5-Phospho-D-ribosyl)anthranilate → 1-(2-Carboxyphenylamino)-1-deoxy-D-ribulose 5-phosphate | cytosol | 5.3.1.24 | - | -
Indole-3-glycerol-phosphate synthase | 1-(2-Carboxyphenylamino)-1-deoxy-D-ribulose 5-phosphate + H+ → CO2 + C'-(3-Indolyl)-glycerol 3-phosphate + H2O | cytosol | 4.1.1.48 | - | -
Tryptophan synthase (indoleglycerol phosphate) | C'-(3-Indolyl)-glycerol 3-phosphate + ser-L → trp-L + H2O + Glyceraldehyde 3-phosphate | cytosol | 4.2.1.20 | - | -
Tryptophanase (L-tryptophan) | H2O + trp-L ⇌ Pyruvate + Indole + Ammonium | cytosol | 4.1.99.1 | - | -
Tryptophan synthase (indole) | Indole + ser-L → trp-L + H2O | cytosol | 4.2.1.122, 4.2.1.20 | - | -
Phenylalanine transaminase | 2-Oxoglutarate + phe-L ⇌ glu-L + Phenylpyruvate | cytosol | 2.6.1.1, 2.6.1.5, 2.6.1.57 | - | -
Tyrosine transaminase | 2-Oxoglutarate + tyr-L ⇌ glu-L + 3-(4-Hydroxyphenyl)pyruvate | cytosol | 2.6.1.1, 2.6.1.5, 2.6.1.57 | - | -
Chorismate mutase | Chorismate → Prephenate | cytosol | 5.4.99.5 | - | -
Prephenate dehydrogenase | NAD+ + Prephenate → CO2 + NADH + 3-(4-Hydroxyphenyl)pyruvate | cytosol | 1.3.1.12 | - | -
Prephenate dehydratase | H+ + Prephenate → CO2 + Phenylpyruvate + H2O | cytosol | 4.2.1.51, 4.2.1.91 | - | -
Phospho-L-tyrosine phosphatase (periplasmic) | H2O + Phosphotyrosine → tyr-L + Phosphate | periplasm | - | - | -